Amino sugar and nucleotide sugar metabolism in Slackia heliotrinireducens (strain ATCC 29202 / DSM 20476 / NCTC 11029 / RHS 1)
Subsystem of Path2Models BMID000000140589, a genome-scale metabolic model of Slackia heliotrinireducens (strain ATCC 29202 / DSM 20476 / NCTC 11029 / RHS 1). It holds 24 reactions and 34 genes.
The model assigns no subsystems; reactions are grouped by the KEGG pathway of their KEGG reaction, so a group may be only a fragment of its pathway. Arrows are two-way because the pipeline did not curate directions.

- UDP-D-glucose(2-) ⇌ UDP-alpha-D-galactose in the intracellular. UDP-glucose 4-epimerase (EC 5.1.3.2), encoded by Shel_27450 or MetaCyc_GH2I_2745_MONOMER. KEGG R00291.
- alpha-D-galactose 1-phosphate(2-) + UDP-D-glucose(2-) ⇌ alpha-D-glucose 1-phosphate(2-) + UDP-alpha-D-galactose in the intracellular. UDP-glucose:alpha-D-galactose-1-phosphate uridylyltransferase (EC 2.7.7.12), encoded by Shel_06450 or MetaCyc_GH2I_647_MONOMER. KEGG R00955.
- alpha-D-glucose 6-phosphate(2-) ⇌ alpha-D-glucose 1-phosphate(2-) in the intracellular. alpha-D-Glucose 1-phosphate 1,6-phosphomutase (EC 5.4.2.10, 5.4.2.2, 5.4.2.5, 5.4.2.6, 5.4.2.8), encoded by Shel_23220 or MetaCyc_GH2I_2323_MONOMER. KEGG R00959.
- H(+) + ATP + alpha-D-glucose 1-phosphate(2-) ⇌ diphosphate(3-) + ADP-D-glucose in the intracellular. ATP:alpha-D-glucose-1-phosphate adenylyltransferase (EC 2.7.7.27), encoded by Shel_17050 or Shel_17060 or MetaCyc_GH2I_1707_MONOMER or MetaCyc_GH2I_1708_MONOMER. KEGG R00948.
- H(+) + diphosphate(3-) + UDP-N-acetyl-alpha-D-glucosamine(2-) ⇌ H(+) + UTP (3-) + N-acetyl-alpha-D-glucosamine 1-phosphate(2-) in the intracellular. UTP:N-acetyl-alpha-D-glucosamine-1-phosphate uridylyltransferase (EC 2.7.7.23), encoded by Shel_21940 or MetaCyc_GH2I_2195_MONOMER. KEGG R00416.
- H(+) + CoA + N-acetyl-alpha-D-glucosamine 1-phosphate(2-) ⇌ acetyl-CoA(4-) + alpha-D-glucosamine 1-phosphate(1-) in the intracellular. Acetyl-CoA:D-glucosamine-1-phosphate N-acetyltransferase (EC 2.3.1.157), encoded by Shel_21940 or MetaCyc_GH2I_2195_MONOMER. KEGG R05332.
- alpha-D-glucosamine 1-phosphate(1-) ⇌ 2-ammonio-2-deoxy-D-glucopyranose 6-phosphate(1-) in the intracellular. D-Glucosamine 1-phosphate 1,6-phosphomutase (EC 5.4.2.10, 5.4.2.2), encoded by Shel_21950 or MetaCyc_GH2I_2196_MONOMER. KEGG R02060.
- L-glutamine zwitterion + beta-D-fructofuranose 6-phosphate(2-) ⇌ 2-ammonio-2-deoxy-D-glucopyranose 6-phosphate(1-) + L-glutamate in the intracellular. L-glutamine:D-fructose-6-phosphate isomerase (deaminating) (EC 2.6.1.16), encoded by Shel_26700 or Shel_00160 or Shel_26850 or MetaCyc_GH2I_2670_MONOMER. KEGG R00768.
- H2O + 2-ammonio-2-deoxy-D-glucopyranose 6-phosphate(1-) ⇌ NH4(+) + beta-D-fructofuranose 6-phosphate(2-) in the intracellular. D-glucosamine-6-phosphate aminohydrolase (ketol isomerizing) (EC 3.5.99.6), encoded by Shel_00160 or Shel_26850 or Shel_26700 or MetaCyc_GH2I_16_MONOMER. KEGG R00765.
- beta-D-fructofuranose 6-phosphate(2-) ⇌ alpha-D-glucose 6-phosphate(2-) in the intracellular. alpha-D-Glucose 6-phosphate ketol-isomerase (EC 5.3.1.9), encoded by Shel_00480 or MetaCyc_GH2I_48_MONOMER. KEGG R02740.
- H(+) + alpha-D-glucose 6-phosphate(2-) + ADP ⇌ ATP + alpha-D-glucose in the intracellular. ATP:alpha-D-glucose 6-phosphotransferase (EC 2.7.1.1, 2.7.1.2), encoded by Shel_19960. KEGG R01786.
- an oligophosphate + alpha-D-glucose ⇌ an oligophosphate + alpha-D-glucose 6-phosphate(2-) in the intracellular. Polyphosphate:D-glucose 6-phosphotransferase (EC 2.7.1.63), encoded by Shel_19960. KEGG R02189.
- beta-D-fructofuranose 6-phosphate(2-) ⇌ D-mannopyranose 6-phosphate(2-) in the intracellular. D-mannose-6-phosphate aldose-ketose-isomerase (EC 5.3.1.8), no gene assigned. KEGG R00772, R01819.
- alpha-D-mannose 1-phosphate(2-) ⇌ D-mannopyranose 6-phosphate(2-) in the intracellular. D-mannose 6-phosphate 1,6-phosphomutase (EC 5.4.2.8), encoded by MetaCyc_GH2I_2323_MONOMER. KEGG R01818.
- H2O + N-acetyl-D-glucosamine 6-phosphate ⇌ acetate + 2-ammonio-2-deoxy-D-glucopyranose 6-phosphate(1-) in the intracellular. N-Acetyl-D-glucosamine-6-phosphate amidohydrolase (EC 3.5.1.25), no gene assigned. KEGG R02059.
- H2O + chitin ⇌ acetate + chitosan in the intracellular. Chitin amidohydrolase (EC 3.5.1.41), encoded by MetaCyc_GH2I_195_MONOMER or MetaCyc_GH2I_660_MONOMER or MetaCyc_GH2I_2487_MONOMER. KEGG R02333.
- H(+) + diphosphate(3-) + UDP-alpha-D-galactose ⇌ H(+) + UTP (3-) + alpha-D-galactose 1-phosphate(2-) in the intracellular. UTP:alpha-D-galactose-1-phosphate uridylyltransferase (EC 2.7.7.10), encoded by Shel_06450 or MetaCyc_GH2I_647_MONOMER. KEGG R00502.
- H(+) + alpha-D-galactose 1-phosphate(2-) + ADP ⇌ ATP + D-galactopyranose in the intracellular. ATP:D-galactose 1-phosphotransferase (EC 2.7.1.6), encoded by Shel_06460. KEGG R01092.
- H(+) + GTP + alpha-D-mannose 1-phosphate(2-) ⇌ diphosphate(3-) + GDP-alpha-D-mannose in the intracellular. GTP:alpha-D-mannose-1-phosphate guanylyltransferase (EC 2.7.7.13), no gene assigned. KEGG R00885.
- UDP-4-deoxy-4-formamido-beta-L-arabinose + ditrans,octacis-undecaprenyl phosphate ⇌ 4-deoxy-4-formamido-alpha-L-arabinopyranosyl di-trans,octa-cis-undecaprenyl phosphate + UDP in the intracellular. UDP-4-deoxy-4-formamido-L-arabinose:undecaprenyl-phosphate 4-deoxy-4-formamido-L-arabinosyltransferase (EC 2.4.2.-, 2.7.8.30, 2.7.8.-), encoded by Shel_14340. KEGG R07661.
- UDP-N-acetyl-alpha-D-glucosamine(2-) + phosphoenolpyruvate ⇌ UDP-N-acetyl-3-O-(1-carboxylatovinyl)-alpha-D-glucosamine + phosphate in the intracellular. Phosphoenolpyruvate:UDP-N-acetyl-D-glucosamine 1-carboxyvinyl-transferase (EC 2.5.1.7), encoded by Shel_15170 or MetaCyc_GH2I_1519_MONOMER. KEGG R00660.
- H(+) + NADH(2-) + UDP-N-acetyl-3-O-(1-carboxylatovinyl)-alpha-D-glucosamine ⇌ UDP-N-acetyl-alpha-D-muramate + NAD(+) in the intracellular. UDP-N-acetylmuramate:NADP+ oxidoreductase (EC 1.1.1.158), encoded by Shel_08870 or Shel_15080. KEGG R03191.
- H(+) + UDP-N-acetyl-3-O-(1-carboxylatovinyl)-alpha-D-glucosamine + NADPH ⇌ NADP(+) + UDP-N-acetyl-alpha-D-muramate in the intracellular. UDP-N-acetylmuramate:NADP+ oxidoreductase (EC 1.1.1.158), encoded by Shel_08870 or Shel_15080 or MetaCyc_GH2I_889_MONOMER or MetaCyc_GH2I_1510_MONOMER. KEGG R03192.
- N,N'-diacetylchitobiose + H2O ⇌ 2 N-acetyl-D-glucosamine in the intracellular. chitobiose N-acetylglucosaminohydrolase (EC 3.2.1.52), encoded by Shel_22490. KEGG R00022, R06141.